EMBL GEMs Microbacterium paraoxydans DSM 15019: Cofactor and Prosthetic Group Biosynthesis
Organism: Microbacterium paraoxydans DSM 15019
100 reactions and 83 genes.
The model file names no subsystems; reactions are grouped by the subsystem or pathway that their identifiers have in BiGG, VMH, KEGG or MetaCyc, so a group may be only a fragment of its pathway.

reaction | equation | compartment | EC | gene rule | PMID
4-aminobenzoate synthase | 4-amino-4-deoxychorismate => 4-Aminobenzoate + H+ + Pyruvate | cytosol | 4.1.3.38 | AC5LWX_RS13060 [WP_060923077_1] or mltG [WP_083370861_1] | -
Dihydropteroate synthase | 4-Aminobenzoate + 6-hydroxymethyl-dihydropterin pyrophosphate => Dihydropteroate + Diphosphate | cytosol | 2.5.1.15 | WP_060921545.1 | -
Dihydrofolate synthase | ATP + Dihydropteroate + L-Glutamate => ADP + 7,8-Dihydrofolate + H+ + Phosphate | cytosol | 6.3.2.17 | AC5LWX_RS10505 [WP_060921675_1] | -
Dihydrofolate reductase | 7,8-Dihydrofolate + H+ + Nicotinamide adenine dinucleotide phosphate - reduced <=> Nicotinamide adenine dinucleotide phosphate + 5,6,7,8-Tetrahydrofolate | cytosol | 1.5.1.3 | WP_060921079.1 | -
1-deoxy-D-xylulose 5-phosphate synthase | Glyceraldehyde 3-phosphate + H+ + Pyruvate => CO2 + 1-deoxy-D-xylulose 5-phosphate | cytosol | 2.2.1.7 | dxs [WP_060921816_1] | -
1-deoxy-D-xylulose reductoisomerase | 1-deoxy-D-xylulose 5-phosphate + H+ + Nicotinamide adenine dinucleotide phosphate - reduced => 2-C-methyl-D-erythritol 4-phosphate + Nicotinamide adenine dinucleotide phosphate | cytosol | 1.1.1.267 | WP_060922110.1 | -
2-C-methyl-D-erythritol 4-phosphate cytidylyltransferase | 2-C-methyl-D-erythritol 4-phosphate + CTP + H+ => 4-(cytidine 5'-diphospho)-2-C-methyl-D-erythritol + Diphosphate | cytosol | 2.7.7.60 | WP_060921929.1 | -
4-(cytidine 5'-diphospho)-2-C-methyl-D-erythritol kinase | 4-(cytidine 5'-diphospho)-2-C-methyl-D-erythritol + ATP => 2-phospho-4-(cytidine 5'-diphospho)-2-C-methyl-D-erythritol + ADP + H+ | cytosol | 2.7.1.148 | AC5LWX_RS12385 [WP_060922918_1] | -
2-C-methyl-D-erythritol 2,4-cyclodiphosphate synthase | 2-phospho-4-(cytidine 5'-diphospho)-2-C-methyl-D-erythritol => 2-C-methyl-D-erythritol 2,4-cyclodiphosphate + CMP | cytosol | 4.6.1.12 | WP_060921929.1 | -
2C-methyl-D-erythritol 2,4 cyclodiphosphate dehydratase | 2-C-methyl-D-erythritol 2,4-cyclodiphosphate + Nicotinamide adenine dinucleotide - reduced => 1-hydroxy-2-methyl-2-(E)-butenyl 4-diphosphate + H2O + Nicotinamide adenine dinucleotide | cytosol | - | ispG [WP_025103167_1] | -
1-hydroxy-2-methyl-2-(E)-butenyl 4-diphosphate reductase (dmpp) | H+ + 1-hydroxy-2-methyl-2-(E)-butenyl 4-diphosphate + Nicotinamide adenine dinucleotide - reduced => Dimethylallyl diphosphate + H2O + Nicotinamide adenine dinucleotide | cytosol | 1.17.1.2 | rpsA [WP_060921208_1] or WP_060922693.1 | -
Dimethylallyltranstransferase | Dimethylallyl diphosphate + Isopentenyl diphosphate => Geranyl diphosphate + Diphosphate | cytosol | 2.5.1.1 | AC5LWX_RS14000 [WP_060921235_1] or WP_060921788.1 or WP_060922680.1 | -
Geranyltranstransferase | Geranyl diphosphate + Isopentenyl diphosphate => Farnesyl diphosphate + Diphosphate | cytosol | 2.5.1.10 | AC5LWX_RS14000 [WP_060921235_1] or WP_060922680.1 or AC5LWX_RS05150 [WP_060922686_1] | -
Heme O synthase | Farnesyl diphosphate + H2O + Protoheme => Heme O + Diphosphate | cytosol | 2.5.1.- | - | -
Octaprenyl pyrophosphate synthase | Farnesyl diphosphate + 5 Isopentenyl diphosphate => All-trans-Octaprenyl diphosphate + 5 Diphosphate | cytosol | 2.5.1.90 | AC5LWX_RS14000 [WP_060921235_1] or WP_060922680.1 | -
1,4-dihydroxy-2-naphthoate octaprenyltransferase | 1,4-Dihydroxy-2-naphthoate + All-trans-Octaprenyl diphosphate => 2-Demethylmenaquinone 8 + CO2 + H+ + Diphosphate | cytosol | - | WP_060922390.1 | -
S-adenosylmethione:2-demethylmenaquinone methyltransferase | 2-Demethylmenaquinone 8 + S-Adenosyl-L-methionine => S-Adenosyl-L-homocysteine + H+ + Menaquinone 8 | cytosol | - | WP_060922344.1 | -
L-aspartate oxidase | L-Aspartate + Menaquinone 8 => H+ + Iminoaspartate + Menaquinol 8 | cytosol | - | WP_083371042.1 | -
Quinolinate synthase | Dihydroxyacetone phosphate + Iminoaspartate => 2 H2O + Phosphate + Quinolinate | cytosol | 2.5.1.72 | nadA [WP_060923236_1] | -
Nicotinate-nucleotide diphosphorylase (carboxylating) | 2 H+ + 5-Phospho-alpha-D-ribose 1-diphosphate + Quinolinate => CO2 + Nicotinate D-ribonucleotide + Diphosphate | cytosol | 2.4.2.19 | WP_060923567.1 | -
Isopentenyl-diphosphate D-isomerase | Isopentenyl diphosphate <=> Dimethylallyl diphosphate | cytosol | 5.3.3.2 | idi [WP_060921787_1] | -
1-hydroxy-2-methyl-2-(E)-butenyl 4-diphosphate reductase (ipdp) | H+ + 1-hydroxy-2-methyl-2-(E)-butenyl 4-diphosphate + Nicotinamide adenine dinucleotide - reduced => H2O + Isopentenyl diphosphate + Nicotinamide adenine dinucleotide | cytosol | 1.17.1.2 | rpsA [WP_060921208_1] or WP_060922693.1 | -
S-adenosylmethione:2-demthylmenaquinole methyltransferase (menaquinone 8) | 2-Demethylmenaquinol 8 + S-Adenosyl-L-methionine => S-Adenosyl-L-homocysteine + H+ + Menaquinol 8 | cytosol | 2.1.1.163 | WP_060922344.1 | -
L-aspartate oxidase | L-Aspartate + Ubiquinone-8 => H+ + Iminoaspartate + Ubiquinol-8 | cytosol | - | WP_083371042.1 | -
L-aspartate oxidase | L-Aspartate + Fumarate => H+ + Iminoaspartate + Succinate | cytosol | 1.5.99 | WP_083371042.1 | -
L-aspartate oxidase | L-Aspartate + O2 => H+ + Hydrogen peroxide + Iminoaspartate | cytosol | 1.4.3.16 | WP_083371042.1 | -
3,4-Dihydroxy-2-butanone-4-phosphate synthase | D-Ribulose 5-phosphate => 3,4-dihydroxy-2-butanone 4-phosphate + Formate + H+ | cytosol | 4.1.99.12 | WP_060922570.1 | -
Riboflavin synthase | 4-(1-D-Ribitylamino)-5-aminouracil + 3,4-dihydroxy-2-butanone 4-phosphate => 6,7-Dimethyl-8-(1-D-ribityl)lumazine + 2 H2O + Phosphate | cytosol | 2.5.1.78 | WP_060921961.1 and WP_060921962.1 | -
Riboflavin synthase | 2 6,7-Dimethyl-8-(1-D-ribityl)lumazine => 4-(1-D-Ribitylamino)-5-aminouracil + Riboflavin | cytosol | 2.5.1.9 | WP_060921961.1 and WP_060921962.1 | -
Riboflavin kinase | ATP + Riboflavin => ADP + FMN + H+ | cytosol | 2.7.1.26 | WP_060922612.1 or WP_060922648.1 | -
FMN adenylyltransferase | ATP + FMN + H+ => Flavin adenine dinucleotide oxidized + Diphosphate | cytosol | 2.7.7.2 | WP_060922648.1 | -
FMN reductase | FMN + H+ + Nicotinamide adenine dinucleotide - reduced => Reduced FMN + Nicotinamide adenine dinucleotide | cytosol | 1.5.1.42 | AC5LWX_RS07065 [WP_025103206_1] or WP_060921139.1 or WP_060922714.1 or WP_060923653.1 | -
FMN reductase | FMN + H+ + Nicotinamide adenine dinucleotide phosphate - reduced => Reduced FMN + Nicotinamide adenine dinucleotide phosphate | cytosol | 1.5.1.39 | AC5LWX_RS07065 [WP_025103206_1] or WP_060921139.1 or WP_060923653.1 | -
Erythrose 4-phosphate dehydrogenase | D-Erythrose 4-phosphate + H2O + Nicotinamide adenine dinucleotide <=> 4-Phospho-D-erythronate + 2 H+ + Nicotinamide adenine dinucleotide - reduced | cytosol | 1.2.1.72 | - | -
Erythronate 4-phosphate (4per) dehydrogenase | 4-Phospho-D-erythronate + Nicotinamide adenine dinucleotide <=> H+ + Nicotinamide adenine dinucleotide - reduced + 2-Oxo-3-hydroxy-4-phosphobutanoate | cytosol | 1.1.1.290 | WP_083370977.1 | -
O-Phospho-4-hydroxy-L-threonine:2-oxoglutarate aminotransferase | L-Glutamate + 2-Oxo-3-hydroxy-4-phosphobutanoate <=> 2-Oxoglutarate + O-Phospho-4-hydroxy-L-threonine | cytosol | 2.6.1.52 | WP_060921796.1 | -
2-oxoglutarate decarboxylase | 2-Oxoglutarate + H+ + Thiamine diphosphate => CO2 + Succinate semialdehyde-thiamin diphosphate anion | cytosol | 4.1.1.71 | WP_083371073.1 | -
2-succinyl-6-hydroxy-2,4-cyclohexadiene 1-carboxylate synthase | Isochorismate + Succinate semialdehyde-thiamin diphosphate anion => 2-Succinyl-6-hydroxy-2,4-cyclohexadiene-1-carboxylate + Pyruvate + Thiamine diphosphate | cytosol | - | WP_083371073.1 | -
O-succinylbenzoate-CoA synthase | 2-Succinyl-6-hydroxy-2,4-cyclohexadiene-1-carboxylate => H2O + O-Succinylbenzoate | cytosol | 4.2.1.113 | WP_060922347.1 or WP_060923600.1 | -
O-succinylbenzoate-CoA ligase | ATP + Coenzyme A + O-Succinylbenzoate => AMP + Diphosphate + O-Succinylbenzoyl-CoA | cytosol | 6.2.1.26 | WP_082750067.1 | -
Naphthoate synthase | O-Succinylbenzoyl-CoA => Coenzyme A + 1,4-Dihydroxy-2-naphthoate | cytosol | 4.1.3.36 | WP_060922345.1 | -
Acidphosphatase | 2 H2O + Thiamine diphosphate => H+ + 2 Phosphate + Thiamin | cytosol | 3.1.3.2 | - | -
FAD reductase | Flavin adenine dinucleotide oxidized + H+ + Nicotinamide adenine dinucleotide - reduced => Flavin adenine dinucleotide reduced + Nicotinamide adenine dinucleotide | cytosol | 1.5.1.45 | WP_083370884.1 | -
Glutathione oxidoreductase | Oxidized glutathione + H+ + Nicotinamide adenine dinucleotide phosphate - reduced <=> 2 Reduced glutathione + Nicotinamide adenine dinucleotide phosphate | cytosol | 1.8.1.7 | WP_082750005.1 | -
Formaldehyde glutathione ligase (spontaneous) | Formaldehyde + Reduced glutathione <=> Hydroxymethylglutathione | cytosol | 4.4.1.22 | none (spontaneous) | -
Formaldehyde dehydrogenase | Hydroxymethylglutathione + Nicotinamide adenine dinucleotide <=> S-Formylglutathione + H+ + Nicotinamide adenine dinucleotide - reduced | cytosol | 1.1.1, 1.1.1.284 | WP_025103665.1 | -
S-Formylglutathione hydralase | S-Formylglutathione + H2O => Formate + Reduced glutathione + H+ | cytosol | 3.1.2.12 | - | -
GTP cyclohydrolase I | GTP + H2O => 2-Amino-4-hydroxy-6-(erythro-1,2,3-trihydroxypropyl)dihydropteridine triphosphate + Formate + H+ | cytosol | 3.5.4.16 | WP_025104588.1 | -
Dihydroneopterin triphosphate pyrophosphatase | 2-Amino-4-hydroxy-6-(erythro-1,2,3-trihydroxypropyl)dihydropteridine triphosphate + H2O => Dihydroneopterin monophosphate + H+ + Diphosphate | cytosol | 3.6.1.67 | WP_060921095.1 or WP_060921757.1 or WP_060922377.1 or AC5LWX_RS00075 [WP_060922727_1] | -
Dihydroneopterin monophosphate dephosphorylase | Dihydroneopterin monophosphate + H2O => Dihydroneopterin + Phosphate | cytosol | 3.6.1.- | WP_060921757.1 or WP_060922377.1 | -
Dihydroneopterin aldolase reversible | Dihydroneopterin <=> 6-hydroxymethyl dihydropterin + Glycolaldehyde | cytosol | 4.1.2.25 | WP_060921544.1 or WP_060922361.1 | -
6-hydroxymethyl-dihydropterin pyrophosphokinase | 6-hydroxymethyl dihydropterin + ATP => 6-hydroxymethyl-dihydropterin pyrophosphate + AMP + H+ | cytosol | 2.7.6.3 | WP_060921543.1 | -
GTP cyclohydrolase II (25drapp) | GTP + 3 H2O => 2,5-Diamino-6-(ribosylamino)-4-(3H)-pyrimidinone 5'-phosphate + Formate + 2 H+ + Diphosphate | cytosol | 3.5.4.25 | WP_060922570.1 | -
Diaminohydroxyphosphoribosylaminopryrimidine deaminase (25drapp) | 2,5-Diamino-6-(ribosylamino)-4-(3H)-pyrimidinone 5'-phosphate + H+ + H2O => 5-Amino-6-(5'-phosphoribosylamino)uracil + Ammonium | cytosol | 3.5.4.26 | WP_060921963.1 | -
5-amino-6-(5-phosphoribosylamino)uracil reductase | 5-Amino-6-(5'-phosphoribosylamino)uracil + H+ + Nicotinamide adenine dinucleotide phosphate - reduced => 5-Amino-6-(5'-phosphoribitylamino)uracil + Nicotinamide adenine dinucleotide phosphate | cytosol | 1.1.1.193 | - | -
Pyrimidine phosphatase | 5-Amino-6-(5'-phosphoribitylamino)uracil + H2O => 4-(1-D-Ribitylamino)-5-aminouracil + Phosphate | cytosol | 3.1.3.- | - | -
GTP diphosphokinase | ATP + GTP => AMP + Guanosine 3'-diphosphate 5'-triphosphate + H+ | cytosol | 2.7.6.5 | AC5LWX_RS01870 [WP_025104005_1] or AC5LWX_RS08970 [WP_060922270_1] | -
Guanosine 3'-diphosphate 5'-triphosphate 3'-diphosphatase | Guanosine 3'-diphosphate 5'-triphosphate + H2O => GTP + Diphosphate | cytosol | 3.1.7.2 | WP_060921971.1 | -
Guanosine-5'-triphosphate,3'-diphosphate diphosphatase | Guanosine 3'-diphosphate 5'-triphosphate + H2O => H+ + Phosphate + Guanosine 3',5'-bis(diphosphate) | cytosol | 3.6.1.40 | - | -
Guanosine-3',5'-bis(diphosphate) 3'-diphosphatase | H2O + Guanosine 3',5'-bis(diphosphate) => GDP + Diphosphate | cytosol | 3.1.7.2 | WP_060921971.1 | -
Hydroxyethylthiazole kinase | 4-Methyl-5-(2-hydroxyethyl)-thiazole + ATP => 4-Methyl-5-(2-phosphoethyl)-thiazole + ADP + H+ | cytosol | 2.7.1.50 | WP_083370884.1 | -
Thiamine-phosphate diphosphorylase | 2-Methyl-4-amino-5-hydroxymethylpyrimidine diphosphate + 4-Methyl-5-(2-phosphoethyl)-thiazole + H+ => Diphosphate + Thiamin monophosphate | cytosol | 2.5.1.3 | WP_083370883.1 | -
Thiamine-phosphate kinase | ATP + Thiamin monophosphate => ADP + Thiamine diphosphate | cytosol | 2.7.4.16 | WP_083370847.1 | -
Hydroxymethylpyrimidine kinase (ATP) | 4-Amino-5-hydroxymethyl-2-methylpyrimidine + ATP => 4-Amino-2-methyl-5-phosphomethylpyrimidine + ADP + H+ | cytosol | 2.7.1.49 | WP_060922279.1 or WP_083370883.1 | -
Phosphomethylpyrimidine kinase | 4-Amino-2-methyl-5-phosphomethylpyrimidine + ATP => 2-Methyl-4-amino-5-hydroxymethylpyrimidine diphosphate + ADP | cytosol | 2.7.4.7 | WP_083370883.1 | -
2-Methyl-4-amino-5-hydroxymethylpyrimidine diphosphatase | 2-Methyl-4-amino-5-hydroxymethylpyrimidine diphosphate + H2O => 4-Amino-2-methyl-5-phosphomethylpyrimidine + H+ + Phosphate | cytosol | - | AC5LWX_RS02955 [WP_060921415_1] | -
Isochorismate synthase | Chorismate <=> Isochorismate | cytosol | 5.4.4.2 | WP_060921232.1 | -
3-methyl-2-oxobutanoate hydroxymethyltransferase | 3-Methyl-2-oxobutanoate + H2O + 5,10-Methylenetetrahydrofolate => 2-Dehydropantoate + 5,6,7,8-Tetrahydrofolate | cytosol | 2.1.2.11 | - | -
2-dehydropantoate 2-reductase | 2-Dehydropantoate + H+ + Nicotinamide adenine dinucleotide phosphate - reduced => Nicotinamide adenine dinucleotide phosphate + (R)-Pantoate | cytosol | 1.1.1.169 | ilvC [WP_060920979_1] | -
Pantothenate synthase | Beta-Alanine + ATP + (R)-Pantoate => AMP + H+ + (R)-Pantothenate + Diphosphate | cytosol | 6.3.2.1 | - | -
Pantothenate kinase | ATP + (R)-Pantothenate => D-4'-Phosphopantothenate + ADP + H+ | cytosol | 2.7.1.33 | WP_060922141.1 | -
Phosphopantothenate-cysteine ligase | D-4'-Phosphopantothenate + CTP + L-Cysteine => N-((R)-4-Phosphopantothenoyl)-L-cysteine + CMP + H+ + Diphosphate | cytosol | 6.3.2.5 | WP_083370944.1 | -
Phosphopantothenoylcysteine decarboxylase | N-((R)-4-Phosphopantothenoyl)-L-cysteine + H+ => CO2 + Pantetheine 4'-phosphate | cytosol | 4.1.1.36 | WP_083370944.1 | -
Pantetheine-phosphate adenylyltransferase | ATP + H+ + Pantetheine 4'-phosphate => Dephospho-CoA + Diphosphate | cytosol | 2.7.7.3 | coaD [WP_060923097_1] | -
Dephospho-CoA kinase | ATP + Dephospho-CoA => ADP + Coenzyme A + H+ | cytosol | 2.7.1.24 | coaE [WP_060921199_1] | -
NAD diphosphatase | H2O + Nicotinamide adenine dinucleotide => AMP + 2 H+ + NMN | cytosol | 3.6.1.9 | WP_060922955.1 or ligA [WP_060923554_1] | -
Nicotinamide-nucleotide adenylyltransferase | ATP + H+ + NMN => Nicotinamide adenine dinucleotide + Diphosphate | cytosol | 2.7.7.18 | - | -
NMN nucleosidase | H2O + NMN => H+ + Nicotinamide + Alpha-D-Ribose 5-phosphate | cytosol | 3.2.2.14 | - | -
Nicotinamidase | H2O + Nicotinamide => Nicotinate + Ammonium | cytosol | 3.5.1.19 | WP_060922420.1 or WP_060922997.1 | -
Nicotinic acid mononucleotide pyrophosphorylase | ATP + H2O + Nicotinate + 5-Phospho-alpha-D-ribose 1-diphosphate => ADP + Nicotinate D-ribonucleotide + Phosphate + Diphosphate | cytosol | 6.3.4.21 | WP_083370889.1 | -
NAD kinase | ATP + Nicotinamide adenine dinucleotide => ADP + H+ + Nicotinamide adenine dinucleotide phosphate | cytosol | 2.7.1.23 | AC5LWX_RS11610 [WP_060923487_1] | -
NAD synthase (nh3) | ATP + Deamino-NAD+ + Ammonium => AMP + H+ + Nicotinamide adenine dinucleotide + Diphosphate | cytosol | 6.3.1.5 | nadE [WP_025104479_1] | -
D-alanine transaminase | D-Alanine + Pyridoxal 5'-phosphate => Pyridoxamine 5'-phosphate + Pyruvate | cytosol | - | - | -
Hypothetical enyme | H2O + Pyridoxamine 5'-phosphate => Phosphate + Pyridoxamine | cytosol | 3.1.3.74 | AC5LWX_RS15895 [WP_025104898_1] | -
Pyridoxamine kinase | ATP + Pyridoxamine => ADP + H+ + Pyridoxamine 5'-phosphate | cytosol | 2.7.1.35 | WP_060922279.1 | -
Pyridoxamine 5'-phosphate oxidase | H2O + O2 + Pyridoxamine 5'-phosphate => Hydrogen peroxide + Ammonium + Pyridoxal 5'-phosphate | cytosol | 1.4.3.5 | WP_083370871.1 | -
Pyridoxal 5-phosphate phosphatase | H2O + Pyridoxal 5'-phosphate => Phosphate + Pyridoxal | cytosol | 3.1.3.74 | AC5LWX_RS15895 [WP_025104898_1] or AC5LWX_RS02955 [WP_060921415_1] or WP_060922279.1 or WP_083370943.1 | -
Pyridoxal kinase | ATP + Pyridoxal => ADP + H+ + Pyridoxal 5'-phosphate | cytosol | 2.7.1.35 | WP_060922279.1 | -
Coproporphyrinogen oxidase (O2 required) | Coproporphyrinogen III + 2 H+ + O2 => 2 CO2 + 2 H2O + Protoporphyrinogen IX | cytosol | 1.3.3.3 | WP_060922191.1 | -
Protoporphyrinogen oxidase (aerobic) | 1.5 O2 + Protoporphyrinogen IX => 3 H2O + Protoporphyrin | cytosol | 1.3.3.4 | WP_060921529.1 or prmC [WP_060922510_1] | -
Ferrochelatase | Fe2+ + Protoporphyrin => 2 H+ + Protoheme | cytosol | 4.99.1.1 | WP_060922003.1 | -
Glutamate-1-semialdehyde aminotransferase | L-Glutamate 1-semialdehyde <=> 5-Amino-4-oxopentanoate | cytosol | 5.4.3.8 | WP_060921537.1 | -
Porphobilinogen synthase | 2 5-Amino-4-oxopentanoate => H+ + 2 H2O + Porphobilinogen | cytosol | 4.2.1.24 | WP_060921536.1 | -
Hydroxymethylbilane synthase | H2O + 4 Porphobilinogen => Hydroxymethylbilane + 4 Ammonium | cytosol | 4.3.1.8 | WP_060921534.1 | -
Uroporphyrinogen-III synthase | Hydroxymethylbilane => H2O + Uroporphyrinogen III | cytosol | 4.2.1.75 | AC5LWX_RS15725 [WP_060921535_1] | -
Uroporphyrinogen decarboxylase (uroporphyrinogen III) | 4 H+ + Uroporphyrinogen III => 4 CO2 + Coproporphyrinogen III | cytosol | 4.1.1.37 | hemE [WP_060921526_1] | -
Glutamyl-tRNA reductase | L-Glutamyl-tRNA(Glu) + H+ + Nicotinamide adenine dinucleotide phosphate - reduced => L-Glutamate 1-semialdehyde + Nicotinamide adenine dinucleotide phosphate + TRNA (Glu) | cytosol | 1.2.1.70 | WP_060921525.1 | -
Glutamyl-tRNA synthetase | ATP + L-Glutamate + TRNA (Glu) => AMP + L-Glutamyl-tRNA(Glu) + Diphosphate | cytosol | 6.1.1.24 | - | -
Pyridoxine 5-phosphate phosphatase | H2O + Pyridoxine 5'-phosphate => Phosphate + Pyridoxine | cytosol | 3.1.3.74 | AC5LWX_RS15895 [WP_025104898_1] or WP_060922279.1 or WP_083370943.1 | -
Pyridoxine kinase | ATP + Pyridoxine => ADP + H+ + Pyridoxine 5'-phosphate | cytosol | 2.7.1.35 | WP_060922279.1 | -